Inositol phosphate metabolism in Saccharomyces cerevisiae S288C (part 2 of 2)
Subsystem of The Consensus Genome-Scale Metabolic Model of Yeast (cumbof/muODE), a genome-scale metabolic model of Saccharomyces cerevisiae S288C. It holds 213 reactions and 31 genes.

- H2O + 1-phosphatidyl-1D-myo-inositol 3-phosphate (1-16:1, 2-18:1) → phosphate + 2 H+ + 1-phosphatidyl-1D-myo-inositol (1-16:1, 2-18:1) in the Golgi membrane. PI 3-P phosphatase (1-16:1, 2-18:1), Golgi membrane (EC 3.1.3.-), encoded by SAC1 [YKL212W]. PMID 22345606. model.S(1640,1815) curated (PR #222)
- H+ + ATP + 1-phosphatidyl-1D-myo-inositol (1-16:1, 2-18:1) → ADP + 1-phosphatidyl-1D-myo-inositol 4-phosphate (1-16:1, 2-18:1) in the Golgi membrane. phosphatidylinositol 4-kinase (1-16:1, 2-18:1), Golgi membrane (EC 2.7.1.67), encoded by FRQ1 [YDR373W] and PIK1 [YNL267W]. PMID 22345606. model.S(1640,1525) curated (PR #222)
- H2O + 1-phosphatidyl-1D-myo-inositol 4-phosphate (1-16:1, 2-18:1) → phosphate + 2 H+ + 1-phosphatidyl-1D-myo-inositol (1-16:1, 2-18:1) in the Golgi membrane. PI 4-P phosphatase (1-16:1, 2-18:1), Golgi membrane (EC 3.1.3.-), encoded by SAC1 [YKL212W]. PMID 22345606. model.S(1640,1847) curated (PR #222)
- H2O + 1-phosphatidyl-1D-myo-inositol 3-phosphate (1-18:0, 2-18:1) → phosphate + 2 H+ + 1-phosphatidyl-1D-myo-inositol (1-18:0, 2-18:1) in the Golgi membrane. PI 3-P phosphatase (1-18:0, 2-18:1), Golgi membrane (EC 3.1.3.-), encoded by SAC1 [YKL212W]. PMID 22345606. model.S(1640,1816) curated (PR #222)
- H+ + ATP + 1-phosphatidyl-1D-myo-inositol (1-18:0, 2-18:1) → ADP + 1-phosphatidyl-1D-myo-inositol 4-phosphate (1-18:0, 2-18:1) in the Golgi membrane. phosphatidylinositol 4-kinase (1-18:0, 2-18:1), Golgi membrane (EC 2.7.1.67), encoded by FRQ1 [YDR373W] and PIK1 [YNL267W]. PMID 22345606. model.S(1640,1526) curated (PR #222)
- H2O + 1-phosphatidyl-1D-myo-inositol 4-phosphate (1-18:0, 2-18:1) → phosphate + 2 H+ + 1-phosphatidyl-1D-myo-inositol (1-18:0, 2-18:1) in the Golgi membrane. PI 4-P phosphatase (1-18:0, 2-18:1), Golgi membrane (EC 3.1.3.-), encoded by SAC1 [YKL212W]. PMID 22345606. model.S(1640,1848) curated (PR #222)
- H2O + 1-phosphatidyl-1D-myo-inositol 3-phosphate (1-18:1, 2-18:1) → phosphate + 2 H+ + 1-phosphatidyl-1D-myo-inositol (1-18:1, 2-18:1) in the Golgi membrane. PI 3-P phosphatase (1-18:1, 2-18:1), Golgi membrane (EC 3.1.3.-), encoded by SAC1 [YKL212W]. PMID 22345606. model.S(1640,1817) curated (PR #222)
- H+ + ATP + 1-phosphatidyl-1D-myo-inositol (1-18:1, 2-18:1) → ADP + 1-phosphatidyl-1D-myo-inositol 4-phosphate (1-18:1, 2-18:1) in the Golgi membrane. phosphatidylinositol 4-kinase (1-18:1, 2-18:1), Golgi membrane (EC 2.7.1.67), encoded by FRQ1 [YDR373W] and PIK1 [YNL267W]. PMID 22345606. model.S(1640,1527) curated (PR #222)
- H2O + 1-phosphatidyl-1D-myo-inositol 4-phosphate (1-18:1, 2-18:1) → phosphate + 2 H+ + 1-phosphatidyl-1D-myo-inositol (1-18:1, 2-18:1) in the Golgi membrane. PI 4-P phosphatase (1-18:1, 2-18:1), Golgi membrane (EC 3.1.3.-), encoded by SAC1 [YKL212W]. PMID 22345606. model.S(1640,1849) curated (PR #222)
- H2O + 1-phosphatidyl-1D-myo-inositol 3,5-bisphosphate (1-16:0, 2-16:1) → 2 H+ + 1-phosphatidyl-1D-myo-inositol 3-phosphate (1-16:0, 2-16:1) + phosphate in the cell envelope. PI 3,5-P2 phosphatase (1-16:0, 2-16:1), cell envelope (EC 3.1.3.-, 3.1.3.36), encoded by INP52 [YNL106C] or INP53 [YOR109W]. PMID 22345606. model.S(600,1850) curated (PR #222)
- H2O + 1-phosphatidyl-1D-myo-inositol 3-phosphate (1-16:0, 2-16:1) → 2 H+ + 1-phosphatidyl-1D-myo-inositol (1-16:0, 2-16:1) + phosphate in the cell envelope. PI 3-P phosphatase (1-16:0, 2-16:1), cell envelope (EC 3.1.3.-, 3.1.3.36), encoded by INP52 [YNL106C] or INP53 [YOR109W]. PMID 22345606. model.S(600,1786) curated (PR #222)
- H+ + ATP + 1-phosphatidyl-1D-myo-inositol (1-16:0, 2-16:1) → ADP + 1-phosphatidyl-1D-myo-inositol 4-phosphate (1-16:0, 2-16:1) in the cell envelope. phosphatidylinositol 4-kinase (1-16:0, 2-16:1), cell envelope (EC 2.7.1.67), encoded by LSB6 [YJL100W] or STT4 [YLR305C]. PMID 22345606. model.S(600,1504) curated (PR #222)
- H+ + ATP + 1-phosphatidyl-1D-myo-inositol 4-phosphate (1-16:0, 2-16:1) → ADP + 1-phosphatidyl-1D-myo-inositol 4,5-bisphosphate (1-16:0, 2-16:1) in the cell envelope. PI 4-P 5-kinase (1-16:0, 2-16:1), cell envelope (EC 2.7.1.68), encoded by MSS4 [YDR208W]. PMID 22345606. model.S(600,1552) curated (PR #222)
- 1-phosphatidyl-1D-myo-inositol 4,5-bisphosphate (1-16:0, 2-16:1) + H2O → 2 H+ + 1-phosphatidyl-1D-myo-inositol 4-phosphate (1-16:0, 2-16:1) + phosphate in the cell envelope. PI 4,5-P2 phosphatase (1-16:0, 2-16:1), cell envelope (EC 3.1.3.-, 3.1.3.36), encoded by INP51 [YIL002C] or INP52 [YNL106C] or INP53 [YOR109W]. PMID 22345606. model.S(600,1866) curated (PR #222)
- 1-phosphatidyl-1D-myo-inositol 4-phosphate (1-16:0, 2-16:1) + H2O → 2 H+ + 1-phosphatidyl-1D-myo-inositol (1-16:0, 2-16:1) + phosphate in the cell envelope. PI 4-P phosphatase (1-16:0, 2-16:1), cell envelope (EC 3.1.3.-, 3.1.3.36), encoded by INP52 [YNL106C] or INP53 [YOR109W]. PMID 22345606. model.S(600,1818) curated (PR #222)
- H2O + 1-phosphatidyl-1D-myo-inositol 3,5-bisphosphate (1-16:1, 2-16:1) → 2 H+ + phosphate + 1-phosphatidyl-1D-myo-inositol 3-phosphate (1-16:1, 2-16:1) in the cell envelope. PI 3,5-P2 phosphatase (1-16:1, 2-16:1), cell envelope (EC 3.1.3.-, 3.1.3.36), encoded by INP52 [YNL106C] or INP53 [YOR109W]. PMID 22345606. model.S(600,1851) curated (PR #222)
- H2O + 1-phosphatidyl-1D-myo-inositol 3-phosphate (1-16:1, 2-16:1) → 2 H+ + 1-phosphatidyl-1D-myo-inositol (1-16:1, 2-16:1) + phosphate in the cell envelope. PI 3-P phosphatase (1-16:1, 2-16:1), cell envelope (EC 3.1.3.-, 3.1.3.36), encoded by INP52 [YNL106C] or INP53 [YOR109W]. PMID 22345606. model.S(600,1787) curated (PR #222)
- H+ + ATP + 1-phosphatidyl-1D-myo-inositol (1-16:1, 2-16:1) → ADP + 1-phosphatidyl-1D-myo-inositol 4-phosphate (1-16:1, 2-16:1) in the cell envelope. phosphatidylinositol 4-kinase (1-16:1, 2-16:1), cell envelope (EC 2.7.1.67), encoded by LSB6 [YJL100W] or STT4 [YLR305C]. PMID 22345606. model.S(600,1505) curated (PR #222)
- H+ + ATP + 1-phosphatidyl-1D-myo-inositol 4-phosphate (1-16:1, 2-16:1) → ADP + 1-phosphatidyl-1D-myo-inositol 4,5-bisphosphate (1-16:1, 2-16:1) in the cell envelope. PI 4-P 5-kinase (1-16:1, 2-16:1), cell envelope (EC 2.7.1.68), encoded by MSS4 [YDR208W]. PMID 22345606. model.S(600,1553) curated (PR #222)
- 1-phosphatidyl-1D-myo-inositol 4,5-bisphosphate (1-16:1, 2-16:1) + H2O → 2 H+ + 1-phosphatidyl-1D-myo-inositol 4-phosphate (1-16:1, 2-16:1) + phosphate in the cell envelope. PI 4,5-P2 phosphatase (1-16:1, 2-16:1), cell envelope (EC 3.1.3.-, 3.1.3.36), encoded by INP51 [YIL002C] or INP52 [YNL106C] or INP53 [YOR109W]. PMID 22345606. model.S(600,1867) curated (PR #222)
- 1-phosphatidyl-1D-myo-inositol 4-phosphate (1-16:1, 2-16:1) + H2O → 2 H+ + 1-phosphatidyl-1D-myo-inositol (1-16:1, 2-16:1) + phosphate in the cell envelope. PI 4-P phosphatase (1-16:1, 2-16:1), cell envelope (EC 3.1.3.-, 3.1.3.36), encoded by INP52 [YNL106C] or INP53 [YOR109W]. PMID 22345606. model.S(600,1819) curated (PR #222)
- H2O + 1-phosphatidyl-1D-myo-inositol 3,5-bisphosphate (1-18:0, 2-16:1) → 2 H+ + phosphate + 1-phosphatidyl-1D-myo-inositol 3-phosphate (1-18:0, 2-16:1) in the cell envelope. PI 3,5-P2 phosphatase (1-18:0, 2-16:1), cell envelope (EC 3.1.3.-, 3.1.3.36), encoded by INP52 [YNL106C] or INP53 [YOR109W]. PMID 22345606. model.S(600,1852) curated (PR #222)
- H2O + 1-phosphatidyl-1D-myo-inositol 3-phosphate (1-18:0, 2-16:1) → 2 H+ + 1-phosphatidyl-1D-myo-inositol (1-18:0, 2-16:1) + phosphate in the cell envelope. PI 3-P phosphatase (1-18:0, 2-16:1), cell envelope (EC 3.1.3.-, 3.1.3.36), encoded by INP52 [YNL106C] or INP53 [YOR109W]. PMID 22345606. model.S(600,1788) curated (PR #222)
- H+ + ATP + 1-phosphatidyl-1D-myo-inositol (1-18:0, 2-16:1) → ADP + 1-phosphatidyl-1D-myo-inositol 4-phosphate (1-18:0, 2-16:1) in the cell envelope. phosphatidylinositol 4-kinase (1-18:0, 2-16:1), cell envelope (EC 2.7.1.67), encoded by LSB6 [YJL100W] or STT4 [YLR305C]. PMID 22345606. model.S(600,1506) curated (PR #222)
- H+ + ATP + 1-phosphatidyl-1D-myo-inositol 4-phosphate (1-18:0, 2-16:1) → ADP + 1-phosphatidyl-1D-myo-inositol 4,5-bisphosphate (1-18:0, 2-16:1) in the cell envelope. PI 4-P 5-kinase (1-18:0, 2-16:1), cell envelope (EC 2.7.1.68), encoded by MSS4 [YDR208W]. PMID 22345606. model.S(600,1554) curated (PR #222)
- 1-phosphatidyl-1D-myo-inositol 4,5-bisphosphate (1-18:0, 2-16:1) + H2O → 2 H+ + 1-phosphatidyl-1D-myo-inositol 4-phosphate (1-18:0, 2-16:1) + phosphate in the cell envelope. PI 4,5-P2 phosphatase (1-18:0, 2-16:1), cell envelope (EC 3.1.3.-, 3.1.3.36), encoded by INP51 [YIL002C] or INP52 [YNL106C] or INP53 [YOR109W]. PMID 22345606. model.S(600,1868) curated (PR #222)
- 1-phosphatidyl-1D-myo-inositol 4-phosphate (1-18:0, 2-16:1) + H2O → 2 H+ + 1-phosphatidyl-1D-myo-inositol (1-18:0, 2-16:1) + phosphate in the cell envelope. PI 4-P phosphatase (1-18:0, 2-16:1), cell envelope (EC 3.1.3.-, 3.1.3.36), encoded by INP52 [YNL106C] or INP53 [YOR109W]. PMID 22345606. model.S(600,1820) curated (PR #222)
- H2O + 1-phosphatidyl-1D-myo-inositol 3,5-bisphosphate (1-18:1, 2-16:1) → 2 H+ + phosphate + 1-phosphatidyl-1D-myo-inositol 3-phosphate (1-18:1, 2-16:1) in the cell envelope. PI 3,5-P2 phosphatase (1-18:1, 2-16:1), cell envelope (EC 3.1.3.-, 3.1.3.36), encoded by INP52 [YNL106C] or INP53 [YOR109W]. PMID 22345606. model.S(600,1853) curated (PR #222)
- H2O + 1-phosphatidyl-1D-myo-inositol 3-phosphate (1-18:1, 2-16:1) → 2 H+ + 1-phosphatidyl-1D-myo-inositol (1-18:1, 2-16:1) + phosphate in the cell envelope. PI 3-P phosphatase (1-18:1, 2-16:1), cell envelope (EC 3.1.3.-, 3.1.3.36), encoded by INP52 [YNL106C] or INP53 [YOR109W]. PMID 22345606. model.S(600,1789) curated (PR #222)
- H+ + ATP + 1-phosphatidyl-1D-myo-inositol (1-18:1, 2-16:1) → ADP + 1-phosphatidyl-1D-myo-inositol 4-phosphate (1-18:1, 2-16:1) in the cell envelope. phosphatidylinositol 4-kinase (1-18:1, 2-16:1), cell envelope (EC 2.7.1.67), encoded by LSB6 [YJL100W] or STT4 [YLR305C]. PMID 22345606. model.S(600,1507) curated (PR #222)
- H+ + ATP + 1-phosphatidyl-1D-myo-inositol 4-phosphate (1-18:1, 2-16:1) → ADP + 1-phosphatidyl-1D-myo-inositol 4,5-bisphosphate (1-18:1, 2-16:1) in the cell envelope. PI 4-P 5-kinase (1-18:1, 2-16:1), cell envelope (EC 2.7.1.68), encoded by MSS4 [YDR208W]. PMID 22345606. model.S(600,1555) curated (PR #222)
- 1-phosphatidyl-1D-myo-inositol 4,5-bisphosphate (1-18:1, 2-16:1) + H2O → 2 H+ + 1-phosphatidyl-1D-myo-inositol 4-phosphate (1-18:1, 2-16:1) + phosphate in the cell envelope. PI 4,5-P2 phosphatase (1-18:1, 2-16:1), cell envelope (EC 3.1.3.-, 3.1.3.36), encoded by INP51 [YIL002C] or INP52 [YNL106C] or INP53 [YOR109W]. PMID 22345606. model.S(600,1869) curated (PR #222)
- 1-phosphatidyl-1D-myo-inositol 4-phosphate (1-18:1, 2-16:1) + H2O → 2 H+ + 1-phosphatidyl-1D-myo-inositol (1-18:1, 2-16:1) + phosphate in the cell envelope. PI 4-P phosphatase (1-18:1, 2-16:1), cell envelope (EC 3.1.3.-, 3.1.3.36), encoded by INP52 [YNL106C] or INP53 [YOR109W]. PMID 22345606. model.S(600,1821) curated (PR #222)
- H2O + 1-phosphatidyl-1D-myo-inositol 3,5-bisphosphate (1-16:0, 2-18:1) → 2 H+ + phosphate + 1-phosphatidyl-1D-myo-inositol 3-phosphate (1-16:0, 2-18:1) in the cell envelope. PI 3,5-P2 phosphatase (1-16:0, 2-18:1), cell envelope (EC 3.1.3.-, 3.1.3.36), encoded by INP52 [YNL106C] or INP53 [YOR109W]. PMID 22345606. model.S(600,1854) curated (PR #222)
- H2O + 1-phosphatidyl-1D-myo-inositol 3-phosphate (1-16:0, 2-18:1) → 2 H+ + 1-phosphatidyl-1D-myo-inositol (1-16:0, 2-18:1) + phosphate in the cell envelope. PI 3-P phosphatase (1-16:0, 2-18:1), cell envelope (EC 3.1.3.-, 3.1.3.36), encoded by INP52 [YNL106C] or INP53 [YOR109W]. PMID 22345606. model.S(600,1790) curated (PR #222)
- H+ + ATP + 1-phosphatidyl-1D-myo-inositol (1-16:0, 2-18:1) → ADP + 1-phosphatidyl-1D-myo-inositol 4-phosphate (1-16:0, 2-18:1) in the cell envelope. phosphatidylinositol 4-kinase (1-16:0, 2-18:1), cell envelope (EC 2.7.1.67), encoded by LSB6 [YJL100W] or STT4 [YLR305C]. PMID 22345606. model.S(600,1508) curated (PR #222)
- H+ + ATP + 1-phosphatidyl-1D-myo-inositol 4-phosphate (1-16:0, 2-18:1) → ADP + 1-phosphatidyl-1D-myo-inositol 4,5-bisphosphate (1-16:0, 2-18:1) in the cell envelope. PI 4-P 5-kinase (1-16:0, 2-18:1), cell envelope (EC 2.7.1.68), encoded by MSS4 [YDR208W]. PMID 22345606. model.S(600,1556) curated (PR #222)
- 1-phosphatidyl-1D-myo-inositol 4,5-bisphosphate (1-16:0, 2-18:1) + H2O → 2 H+ + 1-phosphatidyl-1D-myo-inositol 4-phosphate (1-16:0, 2-18:1) + phosphate in the cell envelope. PI 4,5-P2 phosphatase (1-16:0, 2-18:1), cell envelope (EC 3.1.3.-, 3.1.3.36), encoded by INP51 [YIL002C] or INP52 [YNL106C] or INP53 [YOR109W]. PMID 22345606. model.S(600,1870) curated (PR #222)
- 1-phosphatidyl-1D-myo-inositol 4-phosphate (1-16:0, 2-18:1) + H2O → 2 H+ + 1-phosphatidyl-1D-myo-inositol (1-16:0, 2-18:1) + phosphate in the cell envelope. PI 4-P phosphatase (1-16:0, 2-18:1), cell envelope (EC 3.1.3.-, 3.1.3.36), encoded by INP52 [YNL106C] or INP53 [YOR109W]. PMID 22345606. model.S(600,1822) curated (PR #222)
- H2O + 1-phosphatidyl-1D-myo-inositol 3,5-bisphosphate (1-16:1, 2-18:1) → 2 H+ + phosphate + 1-phosphatidyl-1D-myo-inositol 3-phosphate (1-16:1, 2-18:1) in the cell envelope. PI 3,5-P2 phosphatase (1-16:1, 2-18:1), cell envelope (EC 3.1.3.-, 3.1.3.36), encoded by INP52 [YNL106C] or INP53 [YOR109W]. PMID 22345606. model.S(600,1855) curated (PR #222)
- H2O + 1-phosphatidyl-1D-myo-inositol 3-phosphate (1-16:1, 2-18:1) → 2 H+ + 1-phosphatidyl-1D-myo-inositol (1-16:1, 2-18:1) + phosphate in the cell envelope. PI 3-P phosphatase (1-16:1, 2-18:1), cell envelope (EC 3.1.3.-, 3.1.3.36), encoded by INP52 [YNL106C] or INP53 [YOR109W]. PMID 22345606. model.S(600,1791) curated (PR #222)
- H+ + ATP + 1-phosphatidyl-1D-myo-inositol (1-16:1, 2-18:1) → ADP + 1-phosphatidyl-1D-myo-inositol 4-phosphate (1-16:1, 2-18:1) in the cell envelope. phosphatidylinositol 4-kinase (1-16:1, 2-18:1), cell envelope (EC 2.7.1.67), encoded by LSB6 [YJL100W] or STT4 [YLR305C]. PMID 22345606. model.S(600,1509) curated (PR #222)
- H+ + ATP + 1-phosphatidyl-1D-myo-inositol 4-phosphate (1-16:1, 2-18:1) → ADP + 1-phosphatidyl-1D-myo-inositol 4,5-bisphosphate (1-16:1, 2-18:1) in the cell envelope. PI 4-P 5-kinase (1-16:1, 2-18:1), cell envelope (EC 2.7.1.68), encoded by MSS4 [YDR208W]. PMID 22345606. model.S(600,1557) curated (PR #222)
- 1-phosphatidyl-1D-myo-inositol 4,5-bisphosphate (1-16:1, 2-18:1) + H2O → 2 H+ + 1-phosphatidyl-1D-myo-inositol 4-phosphate (1-16:1, 2-18:1) + phosphate in the cell envelope. PI 4,5-P2 phosphatase (1-16:1, 2-18:1), cell envelope (EC 3.1.3.-, 3.1.3.36), encoded by INP51 [YIL002C] or INP52 [YNL106C] or INP53 [YOR109W]. PMID 22345606. model.S(600,1871) curated (PR #222)
- 1-phosphatidyl-1D-myo-inositol 4-phosphate (1-16:1, 2-18:1) + H2O → 2 H+ + 1-phosphatidyl-1D-myo-inositol (1-16:1, 2-18:1) + phosphate in the cell envelope. PI 4-P phosphatase (1-16:1, 2-18:1), cell envelope (EC 3.1.3.-, 3.1.3.36), encoded by INP52 [YNL106C] or INP53 [YOR109W]. PMID 22345606. model.S(600,1823) curated (PR #222)
- H2O + 1-phosphatidyl-1D-myo-inositol 3,5-bisphosphate (1-18:0, 2-18:1) → 2 H+ + phosphate + 1-phosphatidyl-1D-myo-inositol 3-phosphate (1-18:0, 2-18:1) in the cell envelope. PI 3,5-P2 phosphatase (1-18:0, 2-18:1), cell envelope (EC 3.1.3.-, 3.1.3.36), encoded by INP52 [YNL106C] or INP53 [YOR109W]. PMID 22345606. model.S(600,1856) curated (PR #222)
- H2O + 1-phosphatidyl-1D-myo-inositol 3-phosphate (1-18:0, 2-18:1) → 2 H+ + 1-phosphatidyl-1D-myo-inositol (1-18:0, 2-18:1) + phosphate in the cell envelope. PI 3-P phosphatase (1-18:0, 2-18:1), cell envelope (EC 3.1.3.-, 3.1.3.36), encoded by INP52 [YNL106C] or INP53 [YOR109W]. PMID 22345606. model.S(600,1792) curated (PR #222)
- H+ + ATP + 1-phosphatidyl-1D-myo-inositol (1-18:0, 2-18:1) → ADP + 1-phosphatidyl-1D-myo-inositol 4-phosphate (1-18:0, 2-18:1) in the cell envelope. phosphatidylinositol 4-kinase (1-18:0, 2-18:1), cell envelope (EC 2.7.1.67), encoded by LSB6 [YJL100W] or STT4 [YLR305C]. PMID 22345606. model.S(600,1510) curated (PR #222)
- H+ + ATP + 1-phosphatidyl-1D-myo-inositol 4-phosphate (1-18:0, 2-18:1) → ADP + 1-phosphatidyl-1D-myo-inositol 4,5-bisphosphate (1-18:0, 2-18:1) in the cell envelope. PI 4-P 5-kinase (1-18:0, 2-18:1), cell envelope (EC 2.7.1.68), encoded by MSS4 [YDR208W]. PMID 22345606. model.S(600,1558) curated (PR #222)
- 1-phosphatidyl-1D-myo-inositol 4,5-bisphosphate (1-18:0, 2-18:1) + H2O → 2 H+ + 1-phosphatidyl-1D-myo-inositol 4-phosphate (1-18:0, 2-18:1) + phosphate in the cell envelope. PI 4,5-P2 phosphatase (1-18:0, 2-18:1), cell envelope (EC 3.1.3.-, 3.1.3.36), encoded by INP51 [YIL002C] or INP52 [YNL106C] or INP53 [YOR109W]. PMID 22345606. model.S(600,1872) curated (PR #222)
- 1-phosphatidyl-1D-myo-inositol 4-phosphate (1-18:0, 2-18:1) + H2O → 2 H+ + 1-phosphatidyl-1D-myo-inositol (1-18:0, 2-18:1) + phosphate in the cell envelope. PI 4-P phosphatase (1-18:0, 2-18:1), cell envelope (EC 3.1.3.-, 3.1.3.36), encoded by INP52 [YNL106C] or INP53 [YOR109W]. PMID 22345606. model.S(600,1824) curated (PR #222)
- H2O + 1-phosphatidyl-1D-myo-inositol 3,5-bisphosphate (1-18:1, 2-18:1) → 2 H+ + phosphate + 1-phosphatidyl-1D-myo-inositol 3-phosphate (1-18:1, 2-18:1) in the cell envelope. PI 3,5-P2 phosphatase (1-18:1, 2-18:1), cell envelope (EC 3.1.3.-, 3.1.3.36), encoded by INP52 [YNL106C] or INP53 [YOR109W]. PMID 22345606. model.S(600,1857) curated (PR #222)
- H2O + 1-phosphatidyl-1D-myo-inositol 3-phosphate (1-18:1, 2-18:1) → 2 H+ + 1-phosphatidyl-1D-myo-inositol (1-18:1, 2-18:1) + phosphate in the cell envelope. PI 3-P phosphatase (1-18:1, 2-18:1), cell envelope (EC 3.1.3.-, 3.1.3.36), encoded by INP52 [YNL106C] or INP53 [YOR109W]. PMID 22345606. model.S(600,1793) curated (PR #222)
- H+ + ATP + 1-phosphatidyl-1D-myo-inositol (1-18:1, 2-18:1) → ADP + 1-phosphatidyl-1D-myo-inositol 4-phosphate (1-18:1, 2-18:1) in the cell envelope. phosphatidylinositol 4-kinase (1-18:1, 2-18:1), cell envelope (EC 2.7.1.67), encoded by LSB6 [YJL100W] or STT4 [YLR305C]. PMID 22345606. model.S(600,1511) curated (PR #222)
- H+ + ATP + 1-phosphatidyl-1D-myo-inositol 4-phosphate (1-18:1, 2-18:1) → ADP + 1-phosphatidyl-1D-myo-inositol 4,5-bisphosphate (1-18:1, 2-18:1) in the cell envelope. PI 4-P 5-kinase (1-18:1, 2-18:1), cell envelope (EC 2.7.1.68), encoded by MSS4 [YDR208W]. PMID 22345606. model.S(600,1559) curated (PR #222)
- 1-phosphatidyl-1D-myo-inositol 4,5-bisphosphate (1-18:1, 2-18:1) + H2O → 2 H+ + 1-phosphatidyl-1D-myo-inositol 4-phosphate (1-18:1, 2-18:1) + phosphate in the cell envelope. PI 4,5-P2 phosphatase (1-18:1, 2-18:1), cell envelope (EC 3.1.3.-, 3.1.3.36), encoded by INP51 [YIL002C] or INP52 [YNL106C] or INP53 [YOR109W]. PMID 22345606. model.S(600,1873) curated (PR #222)
- 1-phosphatidyl-1D-myo-inositol 4-phosphate (1-18:1, 2-18:1) + H2O → 2 H+ + 1-phosphatidyl-1D-myo-inositol (1-18:1, 2-18:1) + phosphate in the cell envelope. PI 4-P phosphatase (1-18:1, 2-18:1), cell envelope (EC 3.1.3.-, 3.1.3.36), encoded by INP52 [YNL106C] or INP53 [YOR109W]. PMID 22345606. model.S(600,1825) curated (PR #222)
- H2O + 1-phosphatidyl-1D-myo-inositol 3,5-bisphosphate (1-16:0, 2-16:1) → 2 H+ + phosphate + 1-phosphatidyl-1D-myo-inositol 3-phosphate (1-16:0, 2-16:1) in the cytoplasm. PI 3,5-P2 phosphatase (1-16:0, 2-16:1), cytoplasm (EC 3.1.3.-, 3.1.3.36), encoded by INP52 [YNL106C] or INP53 [YOR109W]. PMID 22345606. model.S(601,1858) curated (PR #222)
- H2O + 1-phosphatidyl-1D-myo-inositol 3-phosphate (1-16:0, 2-16:1) → 2 H+ + phosphate + 1-phosphatidyl-1D-myo-inositol (1-16:0, 2-16:1) in the cytoplasm. PI 3-P phosphatase (1-16:0, 2-16:1), cytoplasm (EC 3.1.3.-, 3.1.3.36, 3.1.3.64), encoded by YMR1 [YJR110W] or INP52 [YNL106C] or INP53 [YOR109W]. PMID 22345606. model.S(601,1794) curated (PR #222)
- H2O + 1-phosphatidyl-1D-myo-inositol 3,5-bisphosphate (1-16:1, 2-16:1) → 2 H+ + phosphate + 1-phosphatidyl-1D-myo-inositol 3-phosphate (1-16:1, 2-16:1) in the cytoplasm. PI 3,5-P2 phosphatase (1-16:1, 2-16:1), cytoplasm (EC 3.1.3.-, 3.1.3.36), encoded by INP52 [YNL106C] or INP53 [YOR109W]. PMID 22345606. model.S(601,1859) curated (PR #222)
- H2O + 1-phosphatidyl-1D-myo-inositol 3-phosphate (1-16:1, 2-16:1) → 2 H+ + phosphate + 1-phosphatidyl-1D-myo-inositol (1-16:1, 2-16:1) in the cytoplasm. PI 3-P phosphatase (1-16:1, 2-16:1), cytoplasm (EC 3.1.3.-, 3.1.3.36, 3.1.3.64), encoded by YMR1 [YJR110W] or INP52 [YNL106C] or INP53 [YOR109W]. PMID 22345606. model.S(601,1795) curated (PR #222)
- H2O + 1-phosphatidyl-1D-myo-inositol 3,5-bisphosphate (1-18:0, 2-16:1) → 2 H+ + phosphate + 1-phosphatidyl-1D-myo-inositol 3-phosphate (1-18:0, 2-16:1) in the cytoplasm. PI 3,5-P2 phosphatase (1-18:0, 2-16:1), cytoplasm (EC 3.1.3.-, 3.1.3.36), encoded by INP52 [YNL106C] or INP53 [YOR109W]. PMID 22345606. model.S(601,1860) curated (PR #222)
- H2O + 1-phosphatidyl-1D-myo-inositol 3-phosphate (1-18:0, 2-16:1) → 2 H+ + phosphate + 1-phosphatidyl-1D-myo-inositol (1-18:0, 2-16:1) in the cytoplasm. PI 3-P phosphatase (1-18:0, 2-16:1), cytoplasm (EC 3.1.3.-, 3.1.3.36, 3.1.3.64), encoded by YMR1 [YJR110W] or INP52 [YNL106C] or INP53 [YOR109W]. PMID 22345606. model.S(601,1796) curated (PR #222)
- H2O + 1-phosphatidyl-1D-myo-inositol 3,5-bisphosphate (1-18:1, 2-16:1) → 2 H+ + phosphate + 1-phosphatidyl-1D-myo-inositol 3-phosphate (1-18:1, 2-16:1) in the cytoplasm. PI 3,5-P2 phosphatase (1-18:1, 2-16:1), cytoplasm (EC 3.1.3.-, 3.1.3.36), encoded by INP52 [YNL106C] or INP53 [YOR109W]. PMID 22345606. model.S(601,1861) curated (PR #222)
- H2O + 1-phosphatidyl-1D-myo-inositol 3-phosphate (1-18:1, 2-16:1) → 2 H+ + phosphate + 1-phosphatidyl-1D-myo-inositol (1-18:1, 2-16:1) in the cytoplasm. PI 3-P phosphatase (1-18:1, 2-16:1), cytoplasm (EC 3.1.3.-, 3.1.3.36, 3.1.3.64), encoded by YMR1 [YJR110W] or INP52 [YNL106C] or INP53 [YOR109W]. PMID 22345606. model.S(601,1797) curated (PR #222)
- H2O + 1-phosphatidyl-1D-myo-inositol 3,5-bisphosphate (1-16:0, 2-18:1) → 2 H+ + phosphate + 1-phosphatidyl-1D-myo-inositol 3-phosphate (1-16:0, 2-18:1) in the cytoplasm. PI 3,5-P2 phosphatase (1-16:0, 2-18:1), cytoplasm (EC 3.1.3.-, 3.1.3.36), encoded by INP52 [YNL106C] or INP53 [YOR109W]. PMID 22345606. model.S(601,1862) curated (PR #222)
- H2O + 1-phosphatidyl-1D-myo-inositol 3-phosphate (1-16:0, 2-18:1) → 2 H+ + phosphate + 1-phosphatidyl-1D-myo-inositol (1-16:0, 2-18:1) in the cytoplasm. PI 3-P phosphatase (1-16:0, 2-18:1), cytoplasm (EC 3.1.3.-, 3.1.3.36, 3.1.3.64), encoded by YMR1 [YJR110W] or INP52 [YNL106C] or INP53 [YOR109W]. PMID 22345606. model.S(601,1798) curated (PR #222)
- H2O + 1-phosphatidyl-1D-myo-inositol 3,5-bisphosphate (1-16:1, 2-18:1) → 2 H+ + phosphate + 1-phosphatidyl-1D-myo-inositol 3-phosphate (1-16:1, 2-18:1) in the cytoplasm. PI 3,5-P2 phosphatase (1-16:1, 2-18:1), cytoplasm (EC 3.1.3.-, 3.1.3.36), encoded by INP52 [YNL106C] or INP53 [YOR109W]. PMID 22345606. model.S(601,1863) curated (PR #222)
- H2O + 1-phosphatidyl-1D-myo-inositol 3-phosphate (1-16:1, 2-18:1) → 2 H+ + phosphate + 1-phosphatidyl-1D-myo-inositol (1-16:1, 2-18:1) in the cytoplasm. PI 3-P phosphatase (1-16:1, 2-18:1), cytoplasm (EC 3.1.3.-, 3.1.3.36, 3.1.3.64), encoded by YMR1 [YJR110W] or INP52 [YNL106C] or INP53 [YOR109W]. PMID 22345606. model.S(601,1799) curated (PR #222)
- H2O + 1-phosphatidyl-1D-myo-inositol 3,5-bisphosphate (1-18:0, 2-18:1) → 2 H+ + phosphate + 1-phosphatidyl-1D-myo-inositol 3-phosphate (1-18:0, 2-18:1) in the cytoplasm. PI 3,5-P2 phosphatase (1-18:0, 2-18:1), cytoplasm (EC 3.1.3.-, 3.1.3.36), encoded by INP52 [YNL106C] or INP53 [YOR109W]. PMID 22345606. model.S(601,1864) curated (PR #222)
- H2O + 1-phosphatidyl-1D-myo-inositol 3-phosphate (1-18:0, 2-18:1) → 2 H+ + phosphate + 1-phosphatidyl-1D-myo-inositol (1-18:0, 2-18:1) in the cytoplasm. PI 3-P phosphatase (1-18:0, 2-18:1), cytoplasm (EC 3.1.3.-, 3.1.3.36, 3.1.3.64), encoded by YMR1 [YJR110W] or INP52 [YNL106C] or INP53 [YOR109W]. PMID 22345606. model.S(601,1800) curated (PR #222)
- H2O + 1-phosphatidyl-1D-myo-inositol 3,5-bisphosphate (1-18:1, 2-18:1) → 2 H+ + phosphate + 1-phosphatidyl-1D-myo-inositol 3-phosphate (1-18:1, 2-18:1) in the cytoplasm. PI 3,5-P2 phosphatase (1-18:1, 2-18:1), cytoplasm (EC 3.1.3.-, 3.1.3.36), encoded by INP52 [YNL106C] or INP53 [YOR109W]. PMID 22345606. model.S(601,1865) curated (PR #222)
- H2O + 1-phosphatidyl-1D-myo-inositol 3-phosphate (1-18:1, 2-18:1) → 2 H+ + phosphate + 1-phosphatidyl-1D-myo-inositol (1-18:1, 2-18:1) in the cytoplasm. PI 3-P phosphatase (1-18:1, 2-18:1), cytoplasm (EC 3.1.3.-, 3.1.3.36, 3.1.3.64), encoded by YMR1 [YJR110W] or INP52 [YNL106C] or INP53 [YOR109W]. PMID 22345606. model.S(601,1801) curated (PR #222)
- H2O + 1-phosphatidyl-1D-myo-inositol 4,5-bisphosphate (1-16:0, 2-16:1) → 2 H+ + phosphate + 1-phosphatidyl-1D-myo-inositol 4-phosphate (1-16:0, 2-16:1) in the cytoplasm. PI 4,5-P2 phosphatase (1-16:0, 2-16:1), cytoplasm (EC 3.1.3.-, 3.1.3.36), encoded by INP51 [YIL002C] or INP52 [YNL106C] or INP53 [YOR109W]. PMID 22345606. model.S(601,1874) curated (PR #222)
- H2O + 1-phosphatidyl-1D-myo-inositol 4-phosphate (1-16:0, 2-16:1) → 2 H+ + phosphate + 1-phosphatidyl-1D-myo-inositol (1-16:0, 2-16:1) in the cytoplasm. PI 4-P phosphatase (1-16:0, 2-16:1), cytoplasm (EC 3.1.3.-, 3.1.3.36), encoded by INP52 [YNL106C] or INP53 [YOR109W]. PMID 22345606. model.S(601,1826) curated (PR #222)
- H2O + 1-phosphatidyl-1D-myo-inositol 4,5-bisphosphate (1-16:1, 2-16:1) → 2 H+ + phosphate + 1-phosphatidyl-1D-myo-inositol 4-phosphate (1-16:1, 2-16:1) in the cytoplasm. PI 4,5-P2 phosphatase (1-16:1, 2-16:1), cytoplasm (EC 3.1.3.-, 3.1.3.36), encoded by INP51 [YIL002C] or INP52 [YNL106C] or INP53 [YOR109W]. PMID 22345606. model.S(601,1875) curated (PR #222)
- H2O + 1-phosphatidyl-1D-myo-inositol 4-phosphate (1-16:1, 2-16:1) → 2 H+ + phosphate + 1-phosphatidyl-1D-myo-inositol (1-16:1, 2-16:1) in the cytoplasm. PI 4-P phosphatase (1-16:1, 2-16:1), cytoplasm (EC 3.1.3.-, 3.1.3.36), encoded by INP52 [YNL106C] or INP53 [YOR109W]. PMID 22345606. model.S(601,1827) curated (PR #222)
- H2O + 1-phosphatidyl-1D-myo-inositol 4,5-bisphosphate (1-18:0, 2-16:1) → 2 H+ + phosphate + 1-phosphatidyl-1D-myo-inositol 4-phosphate (1-18:0, 2-16:1) in the cytoplasm. PI 4,5-P2 phosphatase (1-18:0, 2-16:1), cytoplasm (EC 3.1.3.-, 3.1.3.36), encoded by INP51 [YIL002C] or INP52 [YNL106C] or INP53 [YOR109W]. PMID 22345606. model.S(601,1876) curated (PR #222)
- H2O + 1-phosphatidyl-1D-myo-inositol 4-phosphate (1-18:0, 2-16:1) → 2 H+ + phosphate + 1-phosphatidyl-1D-myo-inositol (1-18:0, 2-16:1) in the cytoplasm. PI 4-P phosphatase (1-18:0, 2-16:1), cytoplasm (EC 3.1.3.-, 3.1.3.36), encoded by INP52 [YNL106C] or INP53 [YOR109W]. PMID 22345606. model.S(601,1828) curated (PR #222)
- H2O + 1-phosphatidyl-1D-myo-inositol 4,5-bisphosphate (1-18:1, 2-16:1) → 2 H+ + phosphate + 1-phosphatidyl-1D-myo-inositol 4-phosphate (1-18:1, 2-16:1) in the cytoplasm. PI 4,5-P2 phosphatase (1-18:1, 2-16:1), cytoplasm (EC 3.1.3.-, 3.1.3.36), encoded by INP51 [YIL002C] or INP52 [YNL106C] or INP53 [YOR109W]. PMID 22345606. model.S(601,1877) curated (PR #222)
- H2O + 1-phosphatidyl-1D-myo-inositol 4-phosphate (1-18:1, 2-16:1) → 2 H+ + phosphate + 1-phosphatidyl-1D-myo-inositol (1-18:1, 2-16:1) in the cytoplasm. PI 4-P phosphatase (1-18:1, 2-16:1), cytoplasm (EC 3.1.3.-, 3.1.3.36), encoded by INP52 [YNL106C] or INP53 [YOR109W]. PMID 22345606. model.S(601,1829) curated (PR #222)
- H2O + 1-phosphatidyl-1D-myo-inositol 4,5-bisphosphate (1-16:0, 2-18:1) → 2 H+ + phosphate + 1-phosphatidyl-1D-myo-inositol 4-phosphate (1-16:0, 2-18:1) in the cytoplasm. PI 4,5-P2 phosphatase (1-16:0, 2-18:1), cytoplasm (EC 3.1.3.-, 3.1.3.36), encoded by INP51 [YIL002C] or INP52 [YNL106C] or INP53 [YOR109W]. PMID 22345606. model.S(601,1878) curated (PR #222)
- H2O + 1-phosphatidyl-1D-myo-inositol 4-phosphate (1-16:0, 2-18:1) → 2 H+ + phosphate + 1-phosphatidyl-1D-myo-inositol (1-16:0, 2-18:1) in the cytoplasm. PI 4-P phosphatase (1-16:0, 2-18:1), cytoplasm (EC 3.1.3.-, 3.1.3.36), encoded by INP52 [YNL106C] or INP53 [YOR109W]. PMID 22345606. model.S(601,1830) curated (PR #222)
- H2O + 1-phosphatidyl-1D-myo-inositol 4,5-bisphosphate (1-16:1, 2-18:1) → 2 H+ + phosphate + 1-phosphatidyl-1D-myo-inositol 4-phosphate (1-16:1, 2-18:1) in the cytoplasm. PI 4,5-P2 phosphatase (1-16:1, 2-18:1), cytoplasm (EC 3.1.3.-, 3.1.3.36), encoded by INP51 [YIL002C] or INP52 [YNL106C] or INP53 [YOR109W]. PMID 22345606. model.S(601,1879) curated (PR #222)
- H2O + 1-phosphatidyl-1D-myo-inositol 4-phosphate (1-16:1, 2-18:1) → 2 H+ + phosphate + 1-phosphatidyl-1D-myo-inositol (1-16:1, 2-18:1) in the cytoplasm. PI 4-P phosphatase (1-16:1, 2-18:1), cytoplasm (EC 3.1.3.-, 3.1.3.36), encoded by INP52 [YNL106C] or INP53 [YOR109W]. PMID 22345606. model.S(601,1831) curated (PR #222)
- H2O + 1-phosphatidyl-1D-myo-inositol 4,5-bisphosphate (1-18:0, 2-18:1) → 2 H+ + phosphate + 1-phosphatidyl-1D-myo-inositol 4-phosphate (1-18:0, 2-18:1) in the cytoplasm. PI 4,5-P2 phosphatase (1-18:0, 2-18:1), cytoplasm (EC 3.1.3.-, 3.1.3.36), encoded by INP51 [YIL002C] or INP52 [YNL106C] or INP53 [YOR109W]. PMID 22345606. model.S(601,1880) curated (PR #222)
- H2O + 1-phosphatidyl-1D-myo-inositol 4-phosphate (1-18:0, 2-18:1) → 2 H+ + phosphate + 1-phosphatidyl-1D-myo-inositol (1-18:0, 2-18:1) in the cytoplasm. PI 4-P phosphatase (1-18:0, 2-18:1), cytoplasm (EC 3.1.3.-, 3.1.3.36), encoded by INP52 [YNL106C] or INP53 [YOR109W]. PMID 22345606. model.S(601,1832) curated (PR #222)
- H2O + 1-phosphatidyl-1D-myo-inositol 4,5-bisphosphate (1-18:1, 2-18:1) → 2 H+ + phosphate + 1-phosphatidyl-1D-myo-inositol 4-phosphate (1-18:1, 2-18:1) in the cytoplasm. PI 4,5-P2 phosphatase (1-18:1, 2-18:1), cytoplasm (EC 3.1.3.-, 3.1.3.36), encoded by INP51 [YIL002C] or INP52 [YNL106C] or INP53 [YOR109W]. PMID 22345606. model.S(601,1881) curated (PR #222)
- H2O + 1-phosphatidyl-1D-myo-inositol 4-phosphate (1-18:1, 2-18:1) → 2 H+ + phosphate + 1-phosphatidyl-1D-myo-inositol (1-18:1, 2-18:1) in the cytoplasm. PI 4-P phosphatase (1-18:1, 2-18:1), cytoplasm (EC 3.1.3.-, 3.1.3.36), encoded by INP52 [YNL106C] or INP53 [YOR109W]. PMID 22345606. model.S(601,1833) curated (PR #222)
- H2O + 1-phosphatidyl-1D-myo-inositol 4,5-bisphosphate (1-16:0, 2-16:1) → 2 H+ + phosphate + 1-phosphatidyl-1D-myo-inositol 4-phosphate (1-16:0, 2-16:1) in the endoplasmic reticulum membrane. PI 4,5-P2 phosphatase (1-16:0, 2-16:1), ER membrane (EC 3.1.3.36), encoded by INP54 [YOL065C]. PMID 22345606. model.S(1281,1882) curated (PR #222)
- H2O + 1-phosphatidyl-1D-myo-inositol 4-phosphate (1-16:0, 2-16:1) → 2 H+ + phosphate + 1-phosphatidyl-1D-myo-inositol (1-16:0, 2-16:1) in the endoplasmic reticulum membrane. PI 4-P phosphatase (1-16:0, 2-16:1), ER membrane (EC 3.1.3.-), encoded by SAC1 [YKL212W]. PMID 22345606. model.S(1281,1834) curated (PR #222)
- H2O + 1-phosphatidyl-1D-myo-inositol 4,5-bisphosphate (1-16:1, 2-16:1) → 2 H+ + phosphate + 1-phosphatidyl-1D-myo-inositol 4-phosphate (1-16:1, 2-16:1) in the endoplasmic reticulum membrane. PI 4,5-P2 phosphatase (1-16:1, 2-16:1), ER membrane (EC 3.1.3.36), encoded by INP54 [YOL065C]. PMID 22345606. model.S(1281,1883) curated (PR #222)
- H2O + 1-phosphatidyl-1D-myo-inositol 4-phosphate (1-16:1, 2-16:1) → 2 H+ + phosphate + 1-phosphatidyl-1D-myo-inositol (1-16:1, 2-16:1) in the endoplasmic reticulum membrane. PI 4-P phosphatase (1-16:1, 2-16:1), ER membrane (EC 3.1.3.-), encoded by SAC1 [YKL212W]. PMID 22345606. model.S(1281,1835) curated (PR #222)
- H2O + 1-phosphatidyl-1D-myo-inositol 4,5-bisphosphate (1-18:0, 2-16:1) → 2 H+ + phosphate + 1-phosphatidyl-1D-myo-inositol 4-phosphate (1-18:0, 2-16:1) in the endoplasmic reticulum membrane. PI 4,5-P2 phosphatase (1-18:0, 2-16:1), ER membrane (EC 3.1.3.36), encoded by INP54 [YOL065C]. PMID 22345606. model.S(1281,1884) curated (PR #222)
- H2O + 1-phosphatidyl-1D-myo-inositol 4-phosphate (1-18:0, 2-16:1) → 2 H+ + phosphate + 1-phosphatidyl-1D-myo-inositol (1-18:0, 2-16:1) in the endoplasmic reticulum membrane. PI 4-P phosphatase (1-18:0, 2-16:1), ER membrane (EC 3.1.3.-), encoded by SAC1 [YKL212W]. PMID 22345606. model.S(1281,1836) curated (PR #222)
- H2O + 1-phosphatidyl-1D-myo-inositol 4,5-bisphosphate (1-18:1, 2-16:1) → 2 H+ + phosphate + 1-phosphatidyl-1D-myo-inositol 4-phosphate (1-18:1, 2-16:1) in the endoplasmic reticulum membrane. PI 4,5-P2 phosphatase (1-18:1, 2-16:1), ER membrane (EC 3.1.3.36), encoded by INP54 [YOL065C]. PMID 22345606. model.S(1281,1885) curated (PR #222)
- H2O + 1-phosphatidyl-1D-myo-inositol 4-phosphate (1-18:1, 2-16:1) → 2 H+ + phosphate + 1-phosphatidyl-1D-myo-inositol (1-18:1, 2-16:1) in the endoplasmic reticulum membrane. PI 4-P phosphatase (1-18:1, 2-16:1), ER membrane (EC 3.1.3.-), encoded by SAC1 [YKL212W]. PMID 22345606. model.S(1281,1837) curated (PR #222)
- H2O + 1-phosphatidyl-1D-myo-inositol 4,5-bisphosphate (1-16:0, 2-18:1) → 2 H+ + phosphate + 1-phosphatidyl-1D-myo-inositol 4-phosphate (1-16:0, 2-18:1) in the endoplasmic reticulum membrane. PI 4,5-P2 phosphatase (1-16:0, 2-18:1), ER membrane (EC 3.1.3.36), encoded by INP54 [YOL065C]. PMID 22345606. model.S(1281,1886) curated (PR #222)
- H2O + 1-phosphatidyl-1D-myo-inositol 4-phosphate (1-16:0, 2-18:1) → 2 H+ + phosphate + 1-phosphatidyl-1D-myo-inositol (1-16:0, 2-18:1) in the endoplasmic reticulum membrane. PI 4-P phosphatase (1-16:0, 2-18:1), ER membrane (EC 3.1.3.-), encoded by SAC1 [YKL212W]. PMID 22345606. model.S(1281,1838) curated (PR #222)
- H2O + 1-phosphatidyl-1D-myo-inositol 4,5-bisphosphate (1-16:1, 2-18:1) → 2 H+ + phosphate + 1-phosphatidyl-1D-myo-inositol 4-phosphate (1-16:1, 2-18:1) in the endoplasmic reticulum membrane. PI 4,5-P2 phosphatase (1-16:1, 2-18:1), ER membrane (EC 3.1.3.36), encoded by INP54 [YOL065C]. PMID 22345606. model.S(1281,1887) curated (PR #222)
- H2O + 1-phosphatidyl-1D-myo-inositol 4-phosphate (1-16:1, 2-18:1) → 2 H+ + phosphate + 1-phosphatidyl-1D-myo-inositol (1-16:1, 2-18:1) in the endoplasmic reticulum membrane. PI 4-P phosphatase (1-16:1, 2-18:1), ER membrane (EC 3.1.3.-), encoded by SAC1 [YKL212W]. PMID 22345606. model.S(1281,1839) curated (PR #222)
- H2O + 1-phosphatidyl-1D-myo-inositol 4,5-bisphosphate (1-18:0, 2-18:1) → 2 H+ + phosphate + 1-phosphatidyl-1D-myo-inositol 4-phosphate (1-18:0, 2-18:1) in the endoplasmic reticulum membrane. PI 4,5-P2 phosphatase (1-18:0, 2-18:1), ER membrane (EC 3.1.3.36), encoded by INP54 [YOL065C]. PMID 22345606. model.S(1281,1888) curated (PR #222)
- H2O + 1-phosphatidyl-1D-myo-inositol 4-phosphate (1-18:0, 2-18:1) → 2 H+ + phosphate + 1-phosphatidyl-1D-myo-inositol (1-18:0, 2-18:1) in the endoplasmic reticulum membrane. PI 4-P phosphatase (1-18:0, 2-18:1), ER membrane (EC 3.1.3.-), encoded by SAC1 [YKL212W]. PMID 22345606. model.S(1281,1840) curated (PR #222)
- H2O + 1-phosphatidyl-1D-myo-inositol 4,5-bisphosphate (1-18:1, 2-18:1) → 2 H+ + phosphate + 1-phosphatidyl-1D-myo-inositol 4-phosphate (1-18:1, 2-18:1) in the endoplasmic reticulum membrane. PI 4,5-P2 phosphatase (1-18:1, 2-18:1), ER membrane (EC 3.1.3.36), encoded by INP54 [YOL065C]. PMID 22345606. model.S(1281,1889) curated (PR #222)
- H2O + 1-phosphatidyl-1D-myo-inositol 4-phosphate (1-18:1, 2-18:1) → 2 H+ + phosphate + 1-phosphatidyl-1D-myo-inositol (1-18:1, 2-18:1) in the endoplasmic reticulum membrane. PI 4-P phosphatase (1-18:1, 2-18:1), ER membrane (EC 3.1.3.-), encoded by SAC1 [YKL212W]. PMID 22345606. model.S(1281,1841) curated (PR #222)